Pathway: Penicillin and cephalosporin biosynthesis - Bacillus anthracis SVA11
KEGG pathway bans00311
Organism: Bacillus anthracis SVA11 (Prokaryotes > Bacteria > Bacilli > Bacillus)
Projected from a reference pathway through KEGG orthologs, so not all of it need apply to this organism.
Class: Metabolism > Biosynthesis of other secondary metabolites

[Reactions]
  Penicillin => 6-Aminopenicillanate. Penicillin + H2O <=> Carboxylate + 6-Aminopenicillanate (R02170, EC 3.5.1.11). Catalysed by penicillin G amidase: BAPAT_3186; penicillin V amidase: BAPAT_3734.
  Penicillin => Penicilloic acid. Penicillin + H2O <=> Penicilloic acid (R06363, EC 3.5.2.6). Catalysed by beta-lactamase class A: BAPAT_2397.
